One subsystem of AGORA2 Acinetobacter baumannii NIPH 527, a genome-scale metabolic model of Acinetobacter baumannii NIPH 527, version 2.01: 10 reactions and 17 genes.

- L-Aspartate 4-semialdehyde + Pyruvate ⇌ 4-hydroxy-tetrahydrodipicolinate + H2O + H+ in the cytosol. 4-hydroxy-tetrahydrodipicolinate synthase, encoded by 1217635.3.2851.peg or 1217635.3.2852.peg or 1217635.3.3500.peg or 1217635.3.59.peg.
- 4-hydroxy-tetrahydrodipicolinate + H+ + NADH ⇌ H2O + NAD+ + 2,3,4,5-Tetrahydrodipicolinate in the cytosol. 4-hydroxy-tetrahydrodipicolinate reductase, encoded by 1217635.3.36.peg.
- H2O + Succinyl-CoA + 2,3,4,5-Tetrahydrodipicolinate → CoA + N-Succinyl-2-L-amino-6-oxoheptanedioate in the cytosol. tetrahydrodipicolinate succinylase (EC 2.3.1.117), encoded by 1217635.3.933.peg. MetaNetX MNXR5036.
- 2-Oxoglutarate + N-Succinyl-LL-2,6-diaminoheptanedioate ⇌ L-glutamate + N-Succinyl-2-L-amino-6-oxoheptanedioate in the cytosol. succinyldiaminopimelate transaminase (EC 2.6.1.17), encoded by 1217635.3.2168_9.peg. MetaNetX MNXR32377.
- 2-Oxoglutarate + N6-Acetyl-LL-2,6-diaminoheptanedioate ⇌ N Acetyl L 2 amino 6 oxopimelate + L-glutamate in the cytosol. Acetyl-L,L-diaminopimelate aminotransferase (EC 2.6.1.-), encoded by 1217635.3.1794.peg or 1217635.3.3037.peg or 1217635.3.917.peg. MetaNetX MNXR36038.
- H2O + N6-Acetyl-LL-2,6-diaminoheptanedioate → LL-2,6-Diaminoheptanedioate + Acetate in the cytosol. N-acetyl-L,L-diaminopimelate deacetylase irreversible, encoded by 1217635.3.872_17.peg.
- LL-2,6-Diaminoheptanedioate ⇌ meso-2,6-Diaminoheptanedioate in the cytosol. diaminopimelate epimerase (EC 5.1.1.7), encoded by F921_RS10240. MetaNetX MNXR1432.
- meso-2,6-Diaminoheptanedioate + H+ → CO2 + L-lysine in the cytosol. diaminopimelate decarboxylase (EC 4.1.1.20), encoded by 1217635.3.2237_22.peg or 1217635.3.2897_22.peg or 1217635.3.591_21.peg. MetaNetX MNXR1430.
- L-lysine ⇌ (3S)-3,6-Diaminohexanoate in the cytosol. Lysine 2,3-aminomutase (EC 5.4.3.2), encoded by F921_RS11135. MetaNetX MNXR3345.
- H2O + N-Succinyl-LL-2,6-diaminoheptanedioate → LL-2,6-Diaminoheptanedioate + Succinate in the cytosol. succinyl-diaminopimelate desuccinylase (EC 3.5.1.18), encoded by 1217635.3.623.peg. MetaNetX MNXR4792.

Genes: 1217635.3.36.peg, 1217635.3.2851.peg, 1217635.3.2852.peg, 1217635.3.3500.peg, 1217635.3.59.peg, 1217635.3.1794.peg, 1217635.3.3037.peg, 1217635.3.917.peg, 1217635.3.872_17.peg, 1217635.3.2237_22.peg, 1217635.3.2897_22.peg, 1217635.3.591_21.peg, F921_RS10240, F921_RS11135, 1217635.3.623.peg, 1217635.3.2168_9.peg, 1217635.3.933.peg

Subsystem: Lysine metabolism